# Cardiolipin Biosynthesis CL(10:0/16:0/17:0/i-19:0) (SMP0178165)

Organism: Homo sapiens
Category: Metabolite Pathway / Metabolic

## Description
Cardiolipin (CL) is an important component of the inner mitochondrial membrane where it constitutes about 20% of the total lipid composition. It is essential for the optimal function of numerous enzymes that are involved in mitochondrial energy metabolism (Wikipedia). Cardiolipin biosynthesis occurs mainly in the mitochondria, but there also exists an alternative synthesis route for CDP-diacylglycerol that takes place in the endoplasmic reticulum. This second route may supplement this pathway. All membrane-localized enzymes are coloured dark green in the image. First, dihydroxyacetone phosphate (or glycerone phosphate) from glycolysis is used by the cytosolic enzyme glycerol-3-phosphate dehydrogenase [NAD(+)] to synthesize sn-glycerol 3-phosphate. Second, the mitochondrial outer membrane enzyme glycerol-3-phosphate acyltransferase esterifies an acyl-group to the sn-1 position of sn-glycerol 3-phosphate to form 1-acyl-sn-glycerol 3-phosphate (lysophosphatidic acid or LPA). Third, the enzyme 1-acyl-sn-glycerol-3-phosphate acyltransferase converts LPA into phosphatidic acid (PA or 1,2-diacyl-sn-glycerol 3-phosphate) by esterifying an acyl-group to the sn-2 position of the glycerol backbone. PA is then transferred to the inner mitochondrial membrane to continue cardiolipin synthesis. Fourth, magnesium-dependent phosphatidate cytidylyltransferase catalyzes the conversion of PA into CDP-diacylglycerol. Fifth, CDP-diacylglycerol--glycerol-3-phosphate 3-phosphatidyltransferase synthesizes phosphatidylglycerophosphate (PGP). Sixth, phosphatidylglycerophosphatase and protein-tyrosine phosphatase dephosphorylates PGP to form phosphatidylglycerol (PG). Last, cardiolipin synthase catalyzes the synthesis of cardiolipin by transferring a phosphatidyl group from a second CDP-diacylglycerol to PG. It requires a divalent metal cation cofactor.

## References
PMID 16678169, PMID 21173190, PMID 22409430, PMID 16460752, PMID 24549054, PMID 7772607, PMID 14702039, PMID 17974005